Secondary Metabolites: Ubiquinol Biosynthesis (SMP0451657)

Organism: Escherichia coli (strain MS 21-1)
Category: Metabolite Pathway / Metabolic
Propagated by homology from SMP0000997

Summary
The biosynthesis of ubiquinol starts the interaction of 4-hydroxybenzoic acid interacting with an octaprenyl diphosphate. The former compound comes from the chorismate interacting with a chorismate lyase resulting in the release of a pyruvic acid and a 4-hydroxybenzoic acid. On the other hand, the latter compound, octaprenyl diphosphate is the result of a farnesyl pyrophosphate interacting with an isopentenyl pyrophosphate through an octaprenyl diphosphate synthase resulting in the release of a pyrophosphate and an octaprenyl diphosphate. The 4-hydroxybenzoic acid interacts with octaprenyl diphosphate through a 4-hydroxybenzoate octaprenyltransferase resulting in the release of a pyrophosphate and a 3-octaprenyl-4-hydroxybenzoate. The latter compound then interacts with a hydrogen ion through a 3-octaprenyl-4-hydroxybenzoate carboxy-lyase resulting in the release of a carbon dioxide and a 2-octaprenylphenol. The latter compound interacts with an oxygen molecule and a hydrogen ion through a NADPH driven 2-octaprenylphenol hydroxylase resulting in a NADP, a water molecule and a 2-octaprenyl-6-hydroxyphenol. The 2-octaprenyl-6-hydroxyphenol interacts with an S-adenosylmethionine through a bifunctional 3-demethylubiquinone-8 3-O-methyltransferase and 2-octaprenyl-6-hydroxyphenol methylase resulting in the release of a hydrogen ion, an s-adenosylhomocysteine and a 2-methoxy-6-(all-trans-octaprenyl)phenol. The latter compound then interacts with an oxygen molecule and a hydrogen ion through a NADPH driven 2-octaprenyl-6-methoxyphenol hydroxylase resulting in a NADP, a water molecule and a 2-methoxy-6-all trans-octaprenyl-2-methoxy-1,4-benzoquinol. The latter compound interacts with a S-adenosylmethionine through a bifunctional 2-octaprenyl-6-methoxy-1,4-benzoquinone methylase and S-adenosylmethionine:2-DMK methyltransferase resulting in a s-adenosylhomocysteine, a hydrogen ion and a 6-methoxy-3-methyl-2-all-trans-octaprenyl-1,4-benzoquinol. The 6-methoxy-3-methyl-2-all-trans-octaprenyl-1,4-benzoquinol. interacts with a reduced acceptor, an oxygen molecule through a 2-octaprenyl-3-methyl-6-methoxy-1,4-benzoquinone hydroxylase resulting in the release of a water molecule, an oxidized electron acceptor and a 3-demethylubiquinol-8. The latter compound then interacts with a S-adenosylmethionine through a bifunctional 3-demethylubiquinone-8 3-O-methyltransferase and 2-octaprenyl-6-hydroxyphenol methylase resulting in a hydrogen ion, a S-adenosylhomocysteine and a ubiquinol 8.